386894.6 (emmamglass/ProbioticsAndWomensHealth): Glycine, serine and threonine metabolism
Organism: Streptococcus iniae 9117
14 reactions and 19 genes.
The model file names no subsystems; reactions are grouped by the subsystem or pathway that their identifiers have in BiGG, VMH, KEGG or MetaCyc, so a group may be only a fragment of its pathway.
The model names genes by KEGG entries, such as siq:DQ08_07145. These are probably homologs, not this organism's own genes.

1. 3Php Transaminase, EC 2.6.1.52
   2-Oxoglutarate + phosphoserine <-> L-Glutamate + 3-Phosphonooxypyruvate  (cytosol)
   Genes: siq:DQ08_07145

2. Phosphoglycerate Dehydrogenase, EC 1.1.1.95
   3-Phosphoglycerate + NAD <-> NADH + H+ + 3-Phosphonooxypyruvate  (cytosol)
   Genes: sik:K710_1531

3. Homoserine Dehydrogenase, EC 1.1.1.3
   L-Homoserine + NAD <-> L-Aspartate4-semialdehyde + NADH + H+  (cytosol)
   Genes: siq:DQ08_05210

4. Homoserine Dehydrogenase, EC 1.1.1.3
   NADP + L-Homoserine <-> NADPH + H+ + L-Aspartate4-semialdehyde  (cytosol)
   Genes: siq:DQ08_05210

5. Aspartate-Semialdehyde Dehydrogenase, EC 1.2.1.11
   4-Phospho-L-aspartate + NADPH + H+ <-> NADP + Phosphate + L-Aspartate4-semialdehyde  (cytosol)
   Genes: siz:SI82_04770 or kci:CKCE_0405

6. L-O-Phosphoserine phosphohydrolase, EC 3.1.3.3
   H2O + phosphoserine -> Phosphate + L-Serine  (cytosol)
   Genes: obj:EIO64_02585 or pmg:P9301_05411 or siz:SI82_06130 or ave:Arcve_1074

7. L-Serine Ammonia-Lyase, EC 4.2.1.13, 4.3.1.17, 4.3.1.19
   L-Serine -> NH3 + Pyruvate  (cytosol)
   Genes: sik:K710_2189 or sik:K710_2190

8. 5,10-Methylenetetrahydrofolate:glycine hydroxymethyltransferase, EC 2.1.2.1
   L-Serine + Tetrahydrofolate <-> H2O + Glycine + 5-10-Methylenetetrahydrofolate  (cytosol)
   Genes: sik:K710_1073

9. ATP:L-homoserine O-phosphotransferase, EC 2.7.1.39
   ATP + L-Homoserine -> ADP + H+ + O-Phospho-L-homoserine  (cytosol)
   Genes: sik:K710_1133

10. O-Phospho-L-homoserine phospho-lyase (adding water), EC 4.2.3.1, 4.2.99.2
   O-Phospho-L-homoserine + H2O -> L-Threonine + Phosphate  (cytosol)
   Genes: sik:K710_0075

11. dihydrolipoylprotein:NAD+ oxidoreductase, EC 1.8.1.4
   Dihydrolipolprotein + NAD <-> Lipoylprotein + NADH + H+  (cytosol)
   Genes: sik:K710_0785

12. Aspartate Kinase, EC 2.7.2.4
   ATP + L-Aspartate <-> ADP + 4-Phospho-L-aspartate  (cytosol)
   Genes: siz:SI82_02165

13. R09800, EC 3.5.4.44
   Ectoine + H2O <-> (2S)-2-acetamido-4-aminobutanoate  (cytosol)
   Genes: vil:CFK37_11340 or aqt:FN924_17770

14. D-Glycerate Dehydrogenase, EC 1.1.1.26, 1.1.1.29, 1.1.1.81
   NAD + Glycerate <-> Hydroxypyruvate + NADH + H+  (cytosol)
   Genes: sik:K710_2031

Genes: siq:DQ08_07145, sik:K710_0075, sik:K710_1531, sik:K710_2189, sik:K710_2190, siq:DQ08_05210, obj:EIO64_02585, pmg:P9301_05411, siz:SI82_06130, ave:Arcve_1074, sik:K710_1133, siz:SI82_04770, kci:CKCE_0405, sik:K710_0785, siz:SI82_02165, vil:CFK37_11340, aqt:FN924_17770, sik:K710_2031, sik:K710_1073